A KEGG organism pathway
Organism: Mycobacterium gallinarum (Prokaryotes > Bacteria > Actinomycetota > Mycobacterium) (part 1 of 3)
Genes are placed on KEGG's reference pathway by orthology. The organism may not use every step.

## Reaction sequence 1
Step 1: beta-D-Glucose 6-phosphate <=> D-Glucono-1,5-lactone 6-phosphate. beta-D-Glucose 6-phosphate + NADP+ <=> D-Glucono-1,5-lactone 6-phosphate + NADPH + H+ (R02736, EC 1.1.1.363, 1.1.1.49). Catalysed by glucose-6-phosphate 1-dehydrogenase: zwf_1 (MGALJ_12160), zwf1 (MGALJ_32960), zwf_2 (MGALJ_55100). Alternatively: beta-D-Glucose 6-phosphate + NAD+ <=> D-Glucono-1,5-lactone 6-phosphate + NADH + H+ (R10907, EC 1.1.1.363). Catalysed by glucose-6-phosphate 1-dehydrogenase: zwf_1, zwf1, zwf_2.
Step 2: D-Glucono-1,5-lactone 6-phosphate <=> 6-Phospho-D-gluconate. D-Glucono-1,5-lactone 6-phosphate + H2O <=> 6-Phospho-D-gluconate (R02035, EC 3.1.1.31). Catalysed by 6-phosphogluconolactonase: pgl (MGALJ_12140).
Step 3: 6-Phospho-D-gluconate <=> D-Ribulose 5-phosphate. 6-Phospho-D-gluconate + NADP+ <=> D-Ribulose 5-phosphate + CO2 + NADPH + H+ (R01528, EC 1.1.1.44). Catalysed by 6-phosphogluconate dehydrogenase: gnd (MGALJ_17180), MGALJ_32970, MGALJ_43480. Alternatively: 6-Phospho-D-gluconate + NAD+ <=> D-Ribulose 5-phosphate + CO2 + NADH + H+ (R10221, EC 1.1.1.343). Catalysed by 6-phosphogluconate dehydrogenase: gnd, MGALJ_32970, MGALJ_43480.
Step 4: D-Ribulose 5-phosphate <=> D-Xylulose 5-phosphate (R01529, EC 5.1.3.1). Catalysed by ribulose-phosphate 3-epimerase: rpe (MGALJ_11800).
Step 5: From the product of step 3: D-Ribulose 5-phosphate <=> D-Ribose 5-phosphate. D-Ribose 5-phosphate <=> D-Ribulose 5-phosphate (R01056, EC 5.3.1.6). Catalysed by ribose 5-phosphate isomerase B: MGALJ_24310.
Step 6: D-Ribose 5-phosphate + D-Xylulose 5-phosphate <=> Sedoheptulose 7-phosphate + D-Glyceraldehyde 3-phosphate. Sedoheptulose 7-phosphate + D-Glyceraldehyde 3-phosphate <=> D-Ribose 5-phosphate + D-Xylulose 5-phosphate (R01641, EC 2.2.1.1). Catalysed by transketolase: tkt (MGALJ_12180).
Step 7: Sedoheptulose 7-phosphate + D-Glyceraldehyde 3-phosphate <=> D-Erythrose 4-phosphate + D-Fructose 6-phosphate (R08575, EC 2.2.1.2). Catalysed by transaldolase: tal (MGALJ_12170), talA (MGALJ_42670).
Step 8: D-Erythrose 4-phosphate + D-Xylulose 5-phosphate <=> D-Fructose 6-phosphate + D-Glyceraldehyde 3-phosphate. D-Fructose 6-phosphate + D-Glyceraldehyde 3-phosphate <=> D-Erythrose 4-phosphate + D-Xylulose 5-phosphate (R01067, EC 2.2.1.1). Catalysed by transketolase: tkt.
Step 9: D-Fructose 6-phosphate <=> alpha-D-Glucose 6-phosphate. alpha-D-Glucose 6-phosphate <=> D-Fructose 6-phosphate (R13199, EC 5.3.1.9). Catalysed by glucose-6-phosphate isomerase: pgi (MGALJ_34140).
Step 10: alpha-D-Glucose 6-phosphate <=> beta-D-Glucose 6-phosphate (R02739, EC 5.3.1.9). Catalysed by glucose-6-phosphate isomerase: pgi.

## Reaction sequence 2 (genes listed for only part of it)
Step 1: trans-Cinnamate <=> cis-3-(3-Carboxyethenyl)-3,5-cyclohexadiene-1,2-diol. trans-Cinnamate + Oxygen + NADH + H+ <=> cis-3-(3-Carboxyethenyl)-3,5-cyclohexadiene-1,2-diol + NAD+ (R06783, EC 1.14.12.19). Catalysed by 3-phenylpropionate/trans-cinnamate dioxygenase ferredoxin reductase component: MGALJ_13540, MGALJ_16890, MGALJ_42680, MGALJ_53860, MGALJ_59840.
Step 2: cis-3-(3-Carboxyethenyl)-3,5-cyclohexadiene-1,2-diol <=> trans-2,3-Dihydroxycinnamate. Reaction R06785. No gene is listed for this step.
Step 3: From the substrate of step 1: trans-Cinnamate => trans-3-Hydroxycinnamate. Reaction R06781. No gene is listed for this step.
Step 4: trans-3-Hydroxycinnamate <=> trans-2,3-Dihydroxycinnamate. trans-3-Hydroxycinnamate + Oxygen + NADH + H+ <=> trans-2,3-Dihydroxycinnamate + H2O + NAD+ (R06787, EC 1.14.13.127). Catalysed by 3-(3-hydroxy-phenyl)propionate hydroxylase: mhpA_1 (MGALJ_07260), mhpA_2 (MGALJ_07310), mhpA_4 (MGALJ_26340).
Step 5: trans-2,3-Dihydroxycinnamate <=> 2-Hydroxy-6-ketononatrienedioate. trans-2,3-Dihydroxycinnamate + Oxygen <=> 2-Hydroxy-6-ketononatrienedioate (R06788, EC 1.13.11.16). Catalysed by 2,3-dihydroxyphenylpropionate 1,2-dioxygenase: mhpB (MGALJ_26330).
Step 6: 2-Hydroxy-6-ketononatrienedioate <=> 2-Hydroxy-2,4-pentadienoate. 2-Hydroxy-6-ketononatrienedioate + H2O <=> 2-Hydroxy-2,4-pentadienoate + Fumarate (R06789, EC 3.7.1.14). Catalysed by 2-hydroxy-6-oxonona-2,4-dienedioate hydrolase: mhpC (MGALJ_00460), MGALJ_26350.
Step 7: 2-Hydroxy-2,4-pentadienoate <=> 4-Hydroxy-2-oxopentanoate. 2-Hydroxy-2,4-pentadienoate + H2O <=> 4-Hydroxy-2-oxopentanoate (R02601, EC 4.2.1.80). Catalysed by 2-keto-4-pentenoate hydratase: MGALJ_38000, MGALJ_59910.
Step 8: 4-Hydroxy-2-oxopentanoate <=> Acetaldehyde. Acetaldehyde + Pyruvate <=> 4-Hydroxy-2-oxopentanoate (R00750, EC 4.1.3.39). Catalysed by 4-hydroxy 2-oxovalerate aldolase: bphI-2 (MGALJ_37980).
Step 9: Acetaldehyde <=> Acetyl-CoA. Acetaldehyde + CoA + NAD+ <=> Acetyl-CoA + NADH + H+ (R00228, EC 1.2.1.10). Catalysed by acetaldehyde dehydrogenase: mhpF (MGALJ_37990).

## Reaction sequence 3
Step 1: Sulfate <=> Adenylyl sulfate. ATP + Sulfate <=> Diphosphate + Adenylyl sulfate (R00529, EC 2.7.7.4). Catalysed by bifunctional enzyme CysN/CysC: cysNC (MGALJ_27550), MGALJ_48120; sulfate adenylyltransferase subunit 2: cysD (MGALJ_27560), MGALJ_48140.
Step 2: Adenylyl sulfate <=> 3'-Phosphoadenylyl sulfate. ATP + Adenylyl sulfate <=> ADP + 3'-Phosphoadenylyl sulfate (R00509, EC 2.7.1.25). Catalysed by bifunctional enzyme CysN/CysC: cysNC, MGALJ_48120.
Step 3: 3'-Phosphoadenylyl sulfate <=> Sulfite. Thioredoxin + 3'-Phosphoadenylyl sulfate <=> Thioredoxin disulfide + Sulfite + Adenosine 3',5'-bisphosphate (R02021, EC 1.8.4.8). Catalysed by phosphoadenosine phosphosulfate reductase: cysH (MGALJ_22380).
Step 4: Sulfite <=> Hydrogen sulfide. Hydrogen sulfide + 3 NADP+ + 3 H2O <=> Sulfite + 3 NADPH + 3 H+ (R00858, EC 1.8.1.2). Catalysed by sulfite reductase (NADPH) flavoprotein alpha-component: MGALJ_13430. Alternatively: Hydrogen sulfide + 6 Oxidized ferredoxin + 3 H2O <=> Sulfite + 6 Reduced ferredoxin + 6 H+ (R00859, EC 1.8.7.1). Catalysed by sulfite reductase (ferredoxin): MGALJ_22370.

## Reaction sequence 4
Step 1: Nitrate <=> Nitrite. Nitrite + Acceptor + H2O <=> Nitrate + Reduced acceptor (R00798, EC 1.7.99.-). Catalysed by nitrate reductase / nitrite oxidoreductase, alpha subunit: MGALJ_04700; nitrate reductase / nitrite oxidoreductase, beta subunit: narH (MGALJ_04710); nitrate reductase gamma subunit: narI (MGALJ_04730). Alternatively: Nitrate + Hydroquinone <=> Nitrite + Quinone + H2O (R09497, EC 1.7.5.1). Catalysed by nitrate reductase / nitrite oxidoreductase, alpha subunit: MGALJ_04700; nitrate reductase / nitrite oxidoreductase, beta subunit: narH; nitrate reductase gamma subunit: narI.
Step 2: Nitrite <=> Ammonia. Ammonia + 3 NAD+ + 2 H2O <=> Nitrite + 3 NADH + 3 H+ (R00787, EC 1.7.1.15, 1.7.1.4). Catalysed by nitrite reductase (NADH) large subunit: nirB (MGALJ_47520); nitrite reductase (NADH) small subunit: nirD_2 (MGALJ_47530); nitrite reductase [NAD(P)H] small subunit: nirD_1 (MGALJ_13390); nitrite reductase [NAD(P)H] large subunit: nasD (MGALJ_13400).

## Reaction sequence 5
Step 1: Acetyl-CoA <=> Acetyl phosphate. Acetyl-CoA + Orthophosphate <=> CoA + Acetyl phosphate (R00230, EC 2.3.1.8). Catalysed by phosphate acetyltransferase: pta (MGALJ_49610).
Step 2: Acetyl phosphate <=> Acetate. ATP + Acetate <=> ADP + Acetyl phosphate (R00315, EC 2.7.2.1). Catalysed by acetate kinase: ackA (MGALJ_49620).

## Reaction sequence 6
Step 1: Phosphoenolpyruvate + CO2 <=> Oxaloacetate. Orthophosphate + Oxaloacetate <=> H2O + Phosphoenolpyruvate + CO2 (R00345, EC 4.1.1.31). Catalysed by phosphoenolpyruvate carboxylase: ppc (MGALJ_12050).
Step 2: Oxaloacetate <=> (S)-Malate. (S)-Malate + NAD+ <=> Oxaloacetate + NADH + H+ (R00342, EC 1.1.1.37). Catalysed by malate dehydrogenase: mdh (MGALJ_28320).

## Reaction sequence 7 (genes listed for only part of it)
Step 1: Acetyl-CoA <=> Pyruvate. 2 Reduced ferredoxin + Acetyl-CoA + CO2 + 2 H+ <=> 2 Oxidized ferredoxin + Pyruvate + CoA (R01196, EC 1.2.7.11). Catalysed by 2-oxoglutarate/2-oxoacid ferredoxin oxidoreductase subunit alpha: MGALJ_23470; 2-oxoglutarate/2-oxoacid ferredoxin oxidoreductase subunit beta: orB (MGALJ_23460).
Step 2: Pyruvate <=> Phosphoenolpyruvate. ATP + Pyruvate + H2O <=> AMP + Phosphoenolpyruvate + Orthophosphate (R00199, EC 2.7.9.2). Catalysed by pyruvate, water dikinase: ppsA_1 (MGALJ_01680).
Step 3: Phosphoenolpyruvate <=> Oxaloacetate. Reaction R00345 (ppc), as in step 1 of reaction sequence 6.
* Alternative to steps 2-3: Pyruvate <=> Oxaloacetate. ATP + Pyruvate + HCO3- <=> ADP + Orthophosphate + Oxaloacetate (R00344, EC 6.4.1.1). Catalysed by pyruvate carboxylase: pyc (MGALJ_06020).
Step 4: Oxaloacetate <=> (S)-Malate. Reaction R00342 (mdh), as in step 2 of reaction sequence 6.
Step 5: (S)-Malate <=> Fumarate. (S)-Malate <=> Fumarate + H2O (R01082, EC 4.2.1.2). Catalysed by fumarate hydratase, class II: fumC (MGALJ_31340).
Step 6: Fumarate <=> Succinate. Quinone + Succinate <=> Hydroquinone + Fumarate (R02164, EC 1.3.5.1). Catalysed by succinate dehydrogenase flavoprotein subunit: frdA (MGALJ_00060), sdhA_1 (MGALJ_47470), sdhA_2 (MGALJ_57000); succinate dehydrogenase iron-sulfur subunit: MGALJ_47460, sdhB (MGALJ_56990); succinate dehydrogenase cytochrome b subunit: sdhC (MGALJ_57020); succinate dehydrogenase membrane anchor subunit: MGALJ_57010.
Step 7: Succinate <=> Succinyl-CoA. ATP + Succinate + CoA <=> ADP + Orthophosphate + Succinyl-CoA (R00405, EC 6.2.1.5). Catalysed by succinyl-CoA synthetase alpha subunit: MGALJ_34060; succinyl-CoA synthetase beta subunit: sucC (MGALJ_34070).
Step 8: Succinyl-CoA <=> 2-Oxoglutarate. 2 Reduced ferredoxin + Succinyl-CoA + CO2 + 2 H+ <=> 2 Oxidized ferredoxin + 2-Oxoglutarate + CoA (R01197, EC 1.2.7.11, 1.2.7.3). Catalysed by 2-oxoglutarate/2-oxoacid ferredoxin oxidoreductase subunit alpha: MGALJ_23470; 2-oxoglutarate/2-oxoacid ferredoxin oxidoreductase subunit beta: orB.
Step 9: 2-Oxoglutarate <=> Isocitrate. Isocitrate + NADP+ <=> 2-Oxoglutarate + CO2 + NADPH + H+ (R00267, EC 1.1.1.42). Catalysed by isocitrate dehydrogenase: MGALJ_56760.
Step 10: Isocitrate <=> cis-Aconitate. Isocitrate <=> cis-Aconitate + H2O (R01900, EC 4.2.1.3). Catalysed by aconitate hydratase: acnA (MGALJ_12480).
Step 11: cis-Aconitate <=> Citrate. Citrate <=> cis-Aconitate + H2O (R01325, EC 4.2.1.3). Catalysed by aconitate hydratase: acnA.
Step 12: Citrate <=> (3S)-Citryl-CoA. Reaction R01322. No gene is listed for this step.
Step 13: (3S)-Citryl-CoA <=> Oxaloacetate + Acetyl-CoA. Reaction R00354. No gene is listed for this step.

## Reaction sequence 8 (genes listed for only part of it)
Step 1: CO2 + D-Ribulose 1,5-bisphosphate <=> 3-Phospho-D-glycerate. Reaction R00024. No gene is listed for this step.
Step 2: 3-Phospho-D-glycerate <=> 3-Phospho-D-glyceroyl phosphate. ATP + 3-Phospho-D-glycerate <=> ADP + 3-Phospho-D-glyceroyl phosphate (R01512, EC 2.7.2.3). Catalysed by phosphoglycerate kinase: pgk (MGALJ_12020).
Step 3: 3-Phospho-D-glyceroyl phosphate <=> D-Glyceraldehyde 3-phosphate. D-Glyceraldehyde 3-phosphate + Orthophosphate + NAD+ <=> 3-Phospho-D-glyceroyl phosphate + NADH + H+ (R01061, EC 1.2.1.12). Catalysed by glyceraldehyde 3-phosphate dehydrogenase (phosphorylating): gapA (MGALJ_12010).
Step 4: D-Glyceraldehyde 3-phosphate <=> Glycerone phosphate (R01015, EC 5.3.1.1). Catalysed by triosephosphate isomerase (TIM): tpiA (MGALJ_12030).
Step 5: D-Glyceraldehyde 3-phosphate + Glycerone phosphate <=> D-Fructose 1,6-bisphosphate. D-Fructose 1,6-bisphosphate <=> Glycerone phosphate + D-Glyceraldehyde 3-phosphate (R01068, EC 4.1.2.13). Catalysed by fructose-bisphosphate aldolase, class I: MGALJ_19300; fructose-bisphosphate aldolase, class II: fbaA (MGALJ_49160).
Step 6: D-Fructose 1,6-bisphosphate <=> D-Fructose 6-phosphate. D-Fructose 1,6-bisphosphate + H2O <=> D-Fructose 6-phosphate + Orthophosphate (R00762, EC 3.1.3.11). Catalysed by fructose-1,6-bisphosphatase II: glpX (MGALJ_31330).
Step 7: D-Fructose 6-phosphate + D-Glyceraldehyde 3-phosphate <=> D-Erythrose 4-phosphate + D-Xylulose 5-phosphate. Reaction R01067 (tkt), as in step 8 of reaction sequence 1.
Step 8: D-Erythrose 4-phosphate + Glycerone phosphate <=> Sedoheptulose 1,7-bisphosphate. Sedoheptulose 1,7-bisphosphate <=> Glycerone phosphate + D-Erythrose 4-phosphate (R01829, EC 4.1.2.13). Catalysed by fructose-bisphosphate aldolase, class I: MGALJ_19300; fructose-bisphosphate aldolase, class II: fbaA.
Step 9: From the product of step 7: D-Erythrose 4-phosphate + D-Fructose 6-phosphate <=> Sedoheptulose 7-phosphate + D-Glyceraldehyde 3-phosphate. Reaction R08575 (tal, talA), as in step 7 of reaction sequence 1.
Step 10: From the product of step 8: Sedoheptulose 1,7-bisphosphate <=> Sedoheptulose 7-phosphate. Reaction R01845. No gene is listed for this step.
Step 11: Sedoheptulose 7-phosphate + D-Glyceraldehyde 3-phosphate <=> D-Ribose 5-phosphate + D-Xylulose 5-phosphate. Reaction R01641 (tkt), as in step 6 of reaction sequence 1.
Step 12: D-Ribose 5-phosphate <=> D-Ribulose 5-phosphate. Reaction R01056 (MGALJ_24310), as in step 5 of reaction sequence 1.
Step 13: From the product of step 11: D-Xylulose 5-phosphate <=> D-Ribulose 5-phosphate. Reaction R01529 (rpe), as in step 4 of reaction sequence 1.
Step 14: D-Ribulose 5-phosphate <=> D-Ribulose 1,5-bisphosphate. Reaction R01523. No gene is listed for this step.

## Reaction sequence 9
Step 1: 5-Amino-6-(1-D-ribitylamino)uracil <=> 5-Amino-5-(4-hydroxybenzyl)-6-(D-ribitylimino)-5,6-dihydrouracil. 5-Amino-6-(1-D-ribitylamino)uracil + L-Tyrosine + S-Adenosyl-L-methionine <=> 5-Amino-5-(4-hydroxybenzyl)-6-(D-ribitylimino)-5,6-dihydrouracil + Iminoglycine + L-Methionine + 5'-Deoxyadenosine (R12161, EC 2.5.1.147). Catalysed by FO synthase: fbiC (MGALJ_28990).
Step 2: 5-Amino-5-(4-hydroxybenzyl)-6-(D-ribitylimino)-5,6-dihydrouracil <=> 7,8-Didemethyl-8-hydroxy-5-deazariboflavin. 5-Amino-5-(4-hydroxybenzyl)-6-(D-ribitylimino)-5,6-dihydrouracil + S-Adenosyl-L-methionine <=> 7,8-Didemethyl-8-hydroxy-5-deazariboflavin + Ammonia + L-Methionine + 5'-Deoxyadenosine (R12162, EC 4.3.1.32). Catalysed by FO synthase: fbiC.
Step 3: New starting compound: (2S)-2-Phospholactate <=> (2S)-Lactyl-2-diphospho-5'-guanosine. (2S)-2-Phospholactate + GTP <=> (2S)-Lactyl-2-diphospho-5'-guanosine + Diphosphate (R09397, EC 2.7.7.68). Catalysed by 2-phospho-L-lactate/phosphoenolpyruvate guanylyltransferase: cofC (MGALJ_05850).
Step 4: (2S)-Lactyl-2-diphospho-5'-guanosine + 7,8-Didemethyl-8-hydroxy-5-deazariboflavin <=> Coenzyme F420-0. 7,8-Didemethyl-8-hydroxy-5-deazariboflavin + (2S)-Lactyl-2-diphospho-5'-guanosine <=> Coenzyme F420-0 + GMP (R09398, EC 2.7.8.28). Catalysed by LPPG:FO 2-phospho-L-lactate transferase: cofD (MGALJ_57760).
Step 5: Coenzyme F420-0 <=> Coenzyme F420-1. Coenzyme F420-0 + GTP + L-Glutamate <=> Coenzyme F420-1 + GDP + Orthophosphate (R09399, EC 6.3.2.31). Catalysed by dehydro coenzyme F420 reductase / coenzyme F420-0:L-glutamate ligase / coenzyme F420-1:gamma-L-glutamate ligase: fbiB (MGALJ_57750).
Step 6: Coenzyme F420-1 <=> Coenzyme F420. Coenzyme F420-1 + GTP + L-Glutamate <=> Coenzyme F420 + GDP + Orthophosphate (R09400, EC 6.3.2.34). Catalysed by dehydro coenzyme F420 reductase / coenzyme F420-0:L-glutamate ligase / coenzyme F420-1:gamma-L-glutamate ligase: fbiB.

## Further reactions
* Acetyl-CoA <=> Malonyl-CoA. ATP + Acetyl-CoA + HCO3- <=> ADP + Orthophosphate + Malonyl-CoA (R00742, EC 6.4.1.2). Catalysed by acetyl-CoA carboxylase biotin carboxyl carrier protein: MGALJ_58260; acetyl-CoA/propionyl-CoA/long-chain acyl-CoA carboxylase, biotin carboxylase, biotin carboxyl carrier protein: MGALJ_57550; acetyl-CoA/propionyl-CoA carboxylase carboxyl transferase subunit: MGALJ_21330.
* 3-Hydroxypropionyl-CoA <=> Propenoyl-CoA. 3-Hydroxypropionyl-CoA <=> Propenoyl-CoA + H2O (R03045, EC 4.2.1.17). Catalysed by enoyl-CoA hydratase: echA17 (MGALJ_05250), MGALJ_12440, MGALJ_24610, echA8 (MGALJ_31660); 3-hydroxyacyl-CoA dehydrogenase / enoyl-CoA hydratase / 3-hydroxybutyryl-CoA epimerase: fadB (MGALJ_35890).
* Propenoyl-CoA <=> Propanoyl-CoA. Propanoyl-CoA + NADP+ <=> Propenoyl-CoA + NADPH + H+ (R00919, EC 1.3.1.-). Catalysed by acrylyl-CoA reductase (NADPH): MGALJ_59490.
* Propanoyl-CoA <=> (S)-Methylmalonyl-CoA. ATP + Propanoyl-CoA + HCO3- <=> ADP + Orthophosphate + (S)-Methylmalonyl-CoA (R01859, EC 6.4.1.3). Catalysed by acetyl-CoA/propionyl-CoA/long-chain acyl-CoA carboxylase, biotin carboxylase, biotin carboxyl carrier protein: MGALJ_57550; acetyl-CoA/propionyl-CoA carboxylase carboxyl transferase subunit: MGALJ_21330; propionyl-CoA/long-chain acyl-CoA carboxylase carboxyl transferase subunit: MGALJ_57610; acyl-CoA carboxylase epsilon subunit: MGALJ_57600.
* (S)-Methylmalonyl-CoA <=> (R)-Methylmalonyl-CoA. (R)-Methylmalonyl-CoA <=> (S)-Methylmalonyl-CoA (R02765, EC 5.1.99.1). Catalysed by methylmalonyl-CoA/ethylmalonyl-CoA epimerase: mce (MGALJ_27020).
* (R)-Methylmalonyl-CoA <=> Succinyl-CoA (R00833, EC 5.4.99.2). Catalysed by methylmalonyl-CoA mutase: mutA (MGALJ_12640), MGALJ_12650; methylmalonyl-CoA mutase, N-terminal domain: MGALJ_26560; methylmalonyl-CoA mutase, C-terminal domain: MGALJ_26550.
* 2-Methylfumaryl-CoA <=> 3-Methylfumaryl-CoA (R09283, EC 5.4.1.3). Catalysed by 2-methylfumaryl-CoA isomerase: MGALJ_06700.
* Crotonoyl-CoA <=> (S)-3-Hydroxybutanoyl-CoA. (S)-3-Hydroxybutanoyl-CoA <=> Crotonoyl-CoA + H2O (R03026, EC 4.2.1.17). Catalysed by enoyl-CoA hydratase: echA17, MGALJ_12440, MGALJ_24610, echA8; 3-hydroxyacyl-CoA dehydrogenase / enoyl-CoA hydratase / 3-hydroxybutyryl-CoA epimerase: fadB.
* (S)-3-Hydroxybutanoyl-CoA <=> Acetoacetyl-CoA. (S)-3-Hydroxybutanoyl-CoA + NAD+ <=> Acetoacetyl-CoA + NADH + H+ (R01975, EC 1.1.1.35). Catalysed by 3-hydroxyacyl-CoA dehydrogenase / enoyl-CoA hydratase / 3-hydroxybutyryl-CoA epimerase: fadB.
* Acetoacetyl-CoA <=> Acetyl-CoA. 2 Acetyl-CoA <=> CoA + Acetoacetyl-CoA (R00238, EC 2.3.1.16, 2.3.1.9). Catalysed by acetyl-CoA C-acetyltransferase: MGALJ_01020, MGALJ_04200, MGALJ_04320, MGALJ_13490, MGALJ_16910, MGALJ_27010, MGALJ_29880, MGALJ_30210, MGALJ_31620, MGALJ_34050, MGALJ_34650, MGALJ_35900, MGALJ_37830, fadA5 (MGALJ_38190), fadA6 (MGALJ_38330), MGALJ_47390; acetyl-CoA acyltransferase: fadA5 (MGALJ_38190), fadA6 (MGALJ_38330), MGALJ_11020, MGALJ_25880, MGALJ_29580, ltp1_1 (MGALJ_31800), ltp1_2 (MGALJ_33690).
* (2S)-Ethylmalonyl-CoA <=> (2R)-Ethylmalonyl-CoA (R09979, EC 5.1.99.1). Catalysed by methylmalonyl-CoA/ethylmalonyl-CoA epimerase: mce.
* Oxaloacetate + Acetyl-CoA <=> Citrate. Citrate + CoA <=> Acetyl-CoA + H2O + Oxaloacetate (R00351, EC 2.3.3.1). Catalysed by citrate synthase: gltA (MGALJ_35450), citA (MGALJ_35480).
* Isocitrate <=> Oxalosuccinate. Isocitrate + NADP+ <=> Oxalosuccinate + NADPH + H+ (R01899, EC 1.1.1.42). Catalysed by isocitrate dehydrogenase: MGALJ_56760.
* Oxalosuccinate <=> 2-Oxoglutarate. Oxalosuccinate <=> 2-Oxoglutarate + CO2 (R00268, EC 1.1.1.42). Catalysed by isocitrate dehydrogenase: MGALJ_56760.
* 2-Oxoglutarate <=> L-Glutamate. L-Glutamate + NADP+ + H2O <=> 2-Oxoglutarate + Ammonia + NADPH + H+ (R00248, EC 1.4.1.13). Catalysed by glutamate synthase (NADPH) large chain: MGALJ_20010, MGALJ_44730.
* 5-Aminopentanoate <=> 5-Oxopentanoate. 5-Aminopentanoate + 2-Oxoglutarate <=> 5-Oxopentanoate + L-Glutamate (R02274, EC 2.6.1.48). Catalysed by 4-aminobutyrate aminotransferase / (S)-3-amino-2-methylpropionate transaminase / 5-aminovalerate transaminase: gabT (MGALJ_10540).
* 5-Oxopentanoate <=> Glutarate. 5-Oxopentanoate + NAD+ + H2O <=> Glutarate + NADH + H+ (R02401, EC 1.2.1.20). Catalysed by succinate-semialdehyde dehydrogenase / glutarate-semialdehyde dehydrogenase: MGALJ_32370, MGALJ_34130.
* (S)-2-Hydroxyglutarate <=> 2-Oxoglutarate. (S)-2-Hydroxyglutarate + Quinone <=> 2-Oxoglutarate + Hydroquinone (R12217, EC 1.1.5.13). Catalysed by (S)-2-hydroxyglutarate dehydrogenase: MGALJ_15500.
* L-2-Aminoadipate 6-semialdehyde <=> L-2-Aminoadipate (R13037). Catalysed by L-aminoadipate-semialdehyde dehydrogenase: MGALJ_57350.
* Glycine <=> L-Serine. 5,10-Methylenetetrahydrofolate + Glycine + H2O <=> Tetrahydrofolate + L-Serine (R00945, EC 2.1.2.1). Catalysed by glycine hydroxymethyltransferase: glyA (MGALJ_31380).
* D-Glycerate <=> 2-Phospho-D-glycerate. D-Glycerate + ATP <=> 2-Phospho-D-glycerate + ADP (R08572, EC 2.7.1.165). Catalysed by glycerate 2-kinase: MGALJ_06900.
* 2-Phospho-D-glycerate <=> Phosphoenolpyruvate. 2-Phospho-D-glycerate <=> Phosphoenolpyruvate + H2O (R00658, EC 4.2.1.11). Catalysed by enolase 1/2/3: eno (MGALJ_33040).
* 2-(1,2-Epoxy-1,2-dihydrophenyl)acetyl-CoA <=> 2-Oxepin-2(3H)-ylideneacetyl-CoA (R09837, EC 5.3.3.18). Catalysed by 2-(1,2-epoxy-1,2-dihydrophenyl)acetyl-CoA isomerase: MGALJ_03270, MGALJ_03290, MGALJ_04280, MGALJ_20980, MGALJ_30520, MGALJ_32510, MGALJ_58200.
* 3-Oxo-5,6-dehydrosuberyl-CoA <=> 5-Carboxy-2-pentenoyl-CoA. 3-Oxo-5,6-dehydrosuberyl-CoA + CoA <=> 5-Carboxy-2-pentenoyl-CoA + Acetyl-CoA (R09839, EC 2.3.1.223). Catalysed by 2-(1,2-epoxy-1,2-dihydrophenyl)acetyl-CoA isomerase: MGALJ_03270, MGALJ_03290, MGALJ_04280, MGALJ_20980, MGALJ_30520, MGALJ_32510, MGALJ_58200.
* 5-Carboxy-2-pentenoyl-CoA <=> (3S)-3-Hydroxyadipyl-CoA. 5-Carboxy-2-pentenoyl-CoA + H2O <=> (3S)-3-Hydroxyadipyl-CoA (R06942, EC 4.2.1.17). Catalysed by enoyl-CoA hydratase: echA17, MGALJ_12440, MGALJ_24610, echA8; 3-hydroxyacyl-CoA dehydrogenase / enoyl-CoA hydratase / 3-hydroxybutyryl-CoA epimerase: fadB.
* (3S)-3-Hydroxyadipyl-CoA <=> 3-Oxoadipyl-CoA. (3S)-3-Hydroxyadipyl-CoA + NAD+ <=> 3-Oxoadipyl-CoA + NADH + H+ (R06941, EC 1.1.1.157, 1.1.1.35). Catalysed by 3-hydroxybutyryl-CoA dehydrogenase: MGALJ_50530; 3-hydroxyacyl-CoA dehydrogenase / enoyl-CoA hydratase / 3-hydroxybutyryl-CoA epimerase: fadB.
* 3-Oxoadipyl-CoA <=> Succinyl-CoA. Succinyl-CoA + Acetyl-CoA <=> CoA + 3-Oxoadipyl-CoA (R00829, EC 2.3.1.16). Catalysed by acetyl-CoA acyltransferase: fadA5, fadA6, MGALJ_11020, MGALJ_25880, MGALJ_29580, ltp1_1, ltp1_2.
* Acetate <=> Acetyl-CoA. ATP + Acetate + CoA <=> AMP + Diphosphate + Acetyl-CoA (R00235, EC 6.2.1.1). Catalysed by acetyl-CoA synthetase: acsA (MGALJ_01470), MGALJ_39690.
* 10-Formyltetrahydrofolate <=> 5,10-Methenyltetrahydrofolate. 5,10-Methenyltetrahydrofolate + H2O <=> 10-Formyltetrahydrofolate + H+ (R01655, EC 3.5.4.9). Catalysed by methylenetetrahydrofolate dehydrogenase (NADP+) / methenyltetrahydrofolate cyclohydrolase: folD (MGALJ_56710).
* 5,10-Methenyltetrahydrofolate <=> 5,10-Methylenetetrahydrofolate. 5,10-Methylenetetrahydrofolate + NADP+ <=> 5,10-Methenyltetrahydrofolate + NADPH (R01220, EC 1.5.1.5). Catalysed by methylenetetrahydrofolate dehydrogenase (NADP+) / methenyltetrahydrofolate cyclohydrolase: folD.
* Benzylsuccinate <=> Benzylsuccinyl-CoA. Benzylsuccinate + Succinyl-CoA <=> Benzylsuccinyl-CoA + Succinate (R05588, EC 2.8.3.15). Catalysed by benzylsuccinate CoA-transferase BbsF subunit: MGALJ_32240.
* (2R)-3-Sulfolactate <=> 3-Sulfopyruvate. (2R)-3-Sulfolactate + NAD+ <=> 3-Sulfopyruvate + NADH + H+ (R07136, EC 1.1.1.37). Catalysed by malate dehydrogenase: mdh.
* L-Aspartate <=> 4-Phospho-L-aspartate. ATP + L-Aspartate <=> ADP + 4-Phospho-L-aspartate (R00480, EC 2.7.2.4). Catalysed by aspartate kinase: ask (MGALJ_40300).
* 4-Phospho-L-aspartate <=> L-Aspartate 4-semialdehyde. L-Aspartate 4-semialdehyde + Orthophosphate + NADP+ <=> 4-Phospho-L-aspartate + NADPH + H+ (R02291, EC 1.2.1.11). Catalysed by aspartate-semialdehyde dehydrogenase: asd (MGALJ_40290).
* Cyclohexane-1-carboxylate <=> Cyclohexane-1-carbonyl-CoA. Cyclohexane-1-carboxylate + CoA + ATP <=> Cyclohexane-1-carbonyl-CoA + AMP + Diphosphate (R05620, EC 6.2.1.-). Catalysed by cyclohexanecarboxylate-CoA ligase: MGALJ_30010.
* 2-Hydroxycyclohexane-1-carbonyl-CoA <=> 2-Oxocyclohexane-1-carbonyl-CoA. 2-Hydroxycyclohexane-1-carbonyl-CoA + NAD+ <=> 2-Oxocyclohexane-1-carbonyl-CoA + NADH + H+ (R05582, EC 1.1.1.-). Catalysed by 2-hydroxycyclohexanecarboxyl-CoA dehydrogenase: MGALJ_00850, MGALJ_06560, MGALJ_25270, fabG_5 (MGALJ_25610).
* 3-Oxopropanoate <=> Acetyl-CoA. 3-Oxopropanoate + CoA + NAD+ <=> Acetyl-CoA + CO2 + NADH + H+ (R00705, EC 1.2.1.18, 1.2.1.27). Catalysed by malonate-semialdehyde dehydrogenase (acetylating) / methylmalonate-semialdehyde dehydrogenase: mmsA_1 (MGALJ_23890), mmsA_2 (MGALJ_55520).
* 3-Oxopropanoate <=> Acetyl-CoA. 3-Oxopropanoate + CoA + NADP+ <=> Acetyl-CoA + CO2 + NADPH + H+ (R00706, EC 1.2.1.18). Catalysed by malonate-semialdehyde dehydrogenase (acetylating) / methylmalonate-semialdehyde dehydrogenase: mmsA_1, mmsA_2.
* D-Fructose 6-phosphate <=> D-Fructose 1,6-bisphosphate. ATP + D-Fructose 6-phosphate <=> ADP + D-Fructose 1,6-bisphosphate (R00756, EC 2.7.1.11). Catalysed by 6-phosphofructokinase 2: pfkB (MGALJ_01530); ATP-dependent phosphofructokinase / diphosphate-dependent phosphofructokinase: pfkA (MGALJ_05570).
* 2-Oxo-2,3-dihydrofuran-5-acetate <=> 3-Oxoadipate. 2-Oxo-2,3-dihydrofuran-5-acetate + H2O <=> 3-Oxoadipate (R02991, EC 3.1.1.24). Catalysed by 3-oxoadipate enol-lactonase: MGALJ_49270; 3-oxoadipate enol-lactonase / 4-carboxymuconolactone decarboxylase: MGALJ_11440.
* Phthalate <=> cis-4,5-Dihydroxycyclohexa-1(6),2-diene-1,2-dicarboxylate. Phthalate + Oxygen + NADH + H+ <=> cis-4,5-Dihydroxycyclohexa-1(6),2-diene-1,2-dicarboxylate + NAD+ (R03630, EC 1.14.12.7). Catalysed by phthalate 4,5-dioxygenase: MGALJ_59780.
* cis-4,5-Dihydroxycyclohexa-1(6),2-diene-1,2-dicarboxylate <=> 4,5-Dihydroxyphthalate. cis-4,5-Dihydroxycyclohexa-1(6),2-diene-1,2-dicarboxylate + NAD+ <=> 4,5-Dihydroxyphthalate + NADH + H+ (R05275, EC 1.3.1.64). Catalysed by phthalate 4,5-cis-dihydrodiol dehydrogenase: MGALJ_00490.
* 3,4-Dihydroxyphthalate <=> 3,4-Dihydroxybenzoate. 3,4-Dihydroxyphthalate <=> 3,4-Dihydroxybenzoate + CO2 (R01634, EC 4.1.1.69). Catalysed by 3,4-dihydroxyphthalate decarboxylase: MGALJ_00520.
* Nitrite <=> Ammonia. Ammonia + 3 NADP+ + 2 H2O <=> Nitrite + 3 NADPH + 3 H+ (R00789, EC 1.7.1.4). Catalysed by nitrite reductase [NAD(P)H] small subunit: nirD_1; nitrite reductase [NAD(P)H] large subunit: nasD.
* Anthranilate <=> Catechol. Anthranilate + Oxygen + NADH + H+ <=> Catechol + Ammonia + CO2 + NAD+ (R00823, EC 1.14.12.1). Catalysed by anthranilate 1,2-dioxygenase large subunit: MGALJ_00150; anthranilate 1,2-dioxygenase small subunit: MGALJ_00160.
* Anthranilate <=> Catechol. Anthranilate + Oxygen + NADPH + H+ <=> Catechol + Ammonia + CO2 + NADP+ (R00825, EC 1.14.12.1). Catalysed by anthranilate 1,2-dioxygenase large subunit: MGALJ_00150; anthranilate 1,2-dioxygenase small subunit: MGALJ_00160.

The pathway described above: Microbial metabolism in diverse environments - Mycobacterium gallinarum
KEGG pathway mgau01120
Class: Pathway map
